Gut microbiome atlas model msp_1111: Amino sugar and nucleotide sugar metabolism
Organism: [Clostridium] sp. CAG:568 (metagenomic species pangenome msp_1111)
13 reactions.
The model file names no subsystems; reactions are grouped by the subsystem or pathway that their identifiers have in BiGG, VMH, KEGG or MetaCyc, so a group may be only a fragment of its pathway.

1. Hexosaminidase (rxn00016), EC 3.2.1.52
   H2O + Chitobiose -> 2 N-Acetyl-D-glucosamine  (cytosol)

2. N-Acetylneuraminate pyruvate-lyase (rxn01322), EC 4.1.3.3
   Neu5Ac <-> Pyruvate + N-Acetyl-D-mannosamine  (cytosol)

3. N-Acetyl-D-glucosamine-6-phosphate amidohydrolase (rxn01484), EC 3.5.1.25
   H2O + N-Acetyl-D-glucosamine 6-phosphate -> Acetate + D-Glucosamine phosphate  (cytosol)

4. D-Glucosamine-6-phosphate ketol-isomerase(deaminating) (rxn00552), EC 3.5.99.6
   H2O + D-Glucosamine phosphate <-> NH3 + D-fructose-6-phosphate  (cytosol)

5. D-Glucosamine 1-phosphate 1,6-phosphomutase (rxn01485), EC 5.4.2.10, 5.4.2.2
   D-Glucosamine1-phosphate <-> D-Glucosamine phosphate  (cytosol)

6. UDP-N-acetyl-D-mannosamine:NAD+ 1-oxidoreductase (rxn02377), EC 1.1.1.-
   H2O + 2 NAD + UDP-N-acetyl-D-mannosamine -> 2 NADH + 3 H+ + UDP-N-acetyl-D-mannosaminouronate  (cytosol)

7. Acetyl-CoA:D-glucosamine-1-phosphate N-acetyltransferase (rxn03638), EC 2.3.1.157, 2.3.1.4
   Acetyl-CoA + D-Glucosamine1-phosphate -> CoA + H+ + N-Acetyl-D-glucosamine1-phosphate  (cytosol)

8. UTP:N-acetyl-alpha-D-glucosamine-1-phosphate uridylyltransferase (rxn00293), EC 2.7.7.23
   UTP + N-Acetyl-D-glucosamine1-phosphate <-> PPi + UDP-N-acetylglucosamine  (cytosol)

9. Phosphoenolpyruvate:UDP-N-acetyl-D-glucosamine (rxn00461), EC 2.5.1.7
   UDP-N-acetylglucosamine + Phosphoenolpyruvate <-> Phosphate + H+ + UDP-N-acetylglucosamine enolpyruvate  (cytosol)

10. UDP-N-acetylmuramate:NADP+ oxidoreductase (rxn02284), EC 1.1.1.158
   NADH + H+ + UDP-N-acetylglucosamine enolpyruvate -> NAD + UDP-MurNAc  (cytosol)

11. UDP-N-acetylmuramate:NADP+ oxidoreductase (rxn02285), EC 1.1.1.158
   NADPH + H+ + UDP-N-acetylglucosamine enolpyruvate -> NADP + UDP-MurNAc  (cytosol)

12. rxn04703, EC 1.1.1.-
   H2O + 2 NAD + UDP-N-acetyl-D-galactosamine -> 2 NADH + 3 H+ + UDP-N-acetyl-D-galactosaminuronic acid  (cytosol)

13. rxn07476, EC 2.7.8.-
   Undecaprenylphosphate + UDP-L-Ara4FN <-> UDP + Undecaprenyl phosphate alpha-L-Ara4FN  (cytosol)